One subsystem of L_plantarum (behzadk/ParaGEM), a genome-scale metabolic model of an organism or community that the file does not name: 3 reactions and 2 genes.
The model file names no subsystems; reactions are grouped by the subsystem or pathway that their identifiers have in BiGG, VMH, KEGG or MetaCyc, so a group may be only a fragment of its pathway.

reaction | equation | compartment | EC | gene rule | PMID
HSDx | L-Homoserine + NAD+ ⇌ L-Aspartate 4-semialdehyde + H+ + NADH | cytosol | 1.1.1.3 | CCC79696_1 | -
L-allo-Threonine Aldolase | L-Allo-threonine → Acetaldehyde + Glycine | cytosol | 4.1.2.5 | CCC79561_1 | -
Threonine aldolase | L-Threonine → Acetaldehyde + Glycine | cytosol | 4.1.2.5 | CCC79561_1 | -

Subsystem: Glycine, serine, alanine, and threonine metabolism